One subsystem of AGORA2 Bacillus cereus biovar anthracis str CI, a genome-scale metabolic model of Bacillus cereus biovar anthracis str CI, version 2.01: 7 reactions and 7 genes.

reaction | equation | compartment | EC | gene rule | PMID
galactarate dehydratase | D-Galactarate → 5-Dehydro-4-deoxy-D-glucarate + Water | cytosol | 4.2.1.42 | BACI_RS02530 or BACI_RS06325 or WP_001024139.1 | -
5-Dehydro-4-deoxy-D-glucarate hydro-lyase (decarboxylating), irreversible | 5-Dehydro-4-deoxy-D-glucarate + proton → 2,5-Dioxopentanoate + Carbon dioxide + Water | cytosol | - | WP_000168652.1 | -
glucarate dehydratase | D-glucarate(2-) → 5-Dehydro-4-deoxy-D-glucarate + Water | cytosol | 4.2.1.40 | WP_000471981.1 | -
D-glucarate hydro-lyase | D-glucarate(2-) → 2-Dehydro-3-deoxy-D-glucarate + Water | cytosol | 4.2.1.40 | WP_000471981.1 | -
L-gulono-1,4-lactone oxidase (EC 1.1.3.8) | L-ascorbate + proton ⇌ L-xylo-Hexulonolactone | cytosol | 1.1.3.8 | BACI_RS03470 | -
L-gulono-1,4-lactone oxidase (EC 1.1.3.8) | L-gulono-1,4-lactone + O2 → Hydrogen peroxide + L-xylo-Hexulonolactone | cytosol | 1.1.3.8 | BACI_RS03470 | -
L-Gulono-1,4-lactone lactonohydrolase | L-gulono-1,4-lactone + Water ⇌ L-gulonate + proton | cytosol | - | WP_001254067.1 | -

Subsystem: Ascorbate and aldarate metabolism